Pathway: Porphyrin metabolism - Thermotoga sp. RQ7
KEGG pathway thr00860
Organism: Thermotoga sp. RQ7 (Prokaryotes > Bacteria > Thermotogota > Thermotoga)
Derived from the reference map by orthology, which does not show that the pathway is active here.
Class: Metabolism > Metabolism of cofactors and vitamins

[Reactions]
L-Glutamate => L-Glutamyl-tRNA(Glu). tRNA(Glu) + L-Glutamate + ATP <=> L-Glutamyl-tRNA(Glu) + Diphosphate + AMP (R05578, EC 6.1.1.17). Catalysed by glutamyl-tRNA synthetase: TRQ7_05475.
Cob(II)yrinate a,c diamide => Adenosyl cobyrinate a,c diamide. 2 ATP + 2 Cob(II)yrinate a,c diamide + [Reduced NADPH---hemoprotein reductase] <=> 2 Triphosphate + 2 Adenosyl cobyrinate a,c diamide + [Oxidized NADPH---hemoprotein reductase] (R12184, EC 2.5.1.17). Catalysed by cob(I)alamin adenosyltransferase: TRQ7_06590.
Cob(I)yrinate a,c diamide => Adenosyl cobyrinate a,c diamide. Cob(I)yrinate a,c diamide + ATP <=> Adenosyl cobyrinate a,c diamide + Triphosphate (R05220, EC 2.5.1.17). Catalysed by cob(I)alamin adenosyltransferase: TRQ7_06590.
Bilirubin beta-diglucuronide => D-Urobilinogen. Bilirubin beta-diglucuronide + 2 H2O + 3 Reduced acceptor <=> D-Urobilinogen + 2 D-Glucuronate + 3 Acceptor (R04979, EC 3.2.1.31). Catalysed by beta-glucuronidase: TRQ7_09015.
Cob(I)alamin => Cobamide coenzyme. ATP + Cob(I)alamin <=> Triphosphate + Cobamide coenzyme (R01492, EC 2.5.1.17). Catalysed by cob(I)alamin adenosyltransferase: TRQ7_06590.
Cobinamide => Adenosyl cobinamide. ATP + Cobinamide <=> Triphosphate + Adenosyl cobinamide (R07268, EC 2.5.1.17). Catalysed by cob(I)alamin adenosyltransferase: TRQ7_06590.
